One subsystem of Path2Models BMID000000140924, a genome-scale metabolic model of Thermoanaerobacter italicus (strain DSM 9252 / Ab9): 16 reactions and 27 genes.
The model assigns no subsystems; reactions are grouped by the KEGG pathway of their KEGG reaction, so a group may be only a fragment of its pathway. Arrows are two-way because the pipeline did not curate directions.

1. UDP-N-acetylmuramoyl-L-alanyl-D-glutamyl-meso-2,6-diaminoheptanedioate:D-alanyl-D-alanine ligase(ADP-forming), EC 6.3.2.10, 6.3.2.15
   H(+) + UDP-N-acetylmuramoyl-L-alanyl-D-glutamyl-6-carboxy-L-lysyl-D-alanyl-D-alanine + ADP + phosphate <-> UDP-N-acetylmuramoyl-L-alanyl-D-gamma-glutamyl-meso-2,6-diaminoheptanedioate(4-) + ATP + D-alanyl-D-alanine  (intracellular)
   Genes: Thit_1486 or MetaCyc_GHTM_1528_MONOMER

2. D-alanine:D-alanine ligase (ADP-forming), EC 6.3.2.4
   H(+) + D-alanyl-D-alanine + ADP + phosphate <-> 2 D-alanine zwitterion + ATP  (intracellular)
   Genes: Thit_0058 or Thit_2216 or MetaCyc_GHTM_69_MONOMER or MetaCyc_GHTM_2288_MONOMER

3. UDP-N-acetylmuramoyl-L-alanyl-D-glutamyl-L-lysine:alanyl-D-alanine ligase (ADP-forming), EC 6.3.2.10
   H(+) + ADP + UDP-N-acetyl-alpha-D-muramoyl-L-alanyl-gamma-D-glutamyl-L-lysyl-D-alanyl-D-alanine + phosphate <-> ATP + D-alanyl-D-alanine + UDP-N-acetylmuramoyl-L-alanyl-D-gamma-glutamyl-L-lysine(3-)  (intracellular)
   Genes: Thit_1486

4. UDP-N-acetylmuramoyl-L-alanyl-D-glutamate:L-lysine gamma-ligase (ADP-forming), EC 6.3.2.7
   H(+) + ADP + UDP-N-acetylmuramoyl-L-alanyl-D-gamma-glutamyl-L-lysine(3-) + phosphate <-> ATP + L-lysinium(1+) + UDP-N-acetylmuramoyl-L-alanyl-D-glutamate(4-)  (intracellular)
   Genes: MetaCyc_GHTM_1529_MONOMER

5. UDP-N-acetylmuramoyl-L-alanyl-D-glutamate:(L)-meso-2,6-diaminoheptanedioate gamma-ligase (ADP-forming), EC 6.3.2.13
   H(+) + UDP-N-acetylmuramoyl-L-alanyl-D-gamma-glutamyl-meso-2,6-diaminoheptanedioate(4-) + ADP + phosphate <-> ATP + meso-2,6-diaminopimelic acid dizwitterion + UDP-N-acetylmuramoyl-L-alanyl-D-glutamate(4-)  (intracellular)
   Genes: Thit_1487 or MetaCyc_GHTM_1529_MONOMER

6. UDP-N-acetylmuramoyl-L-alanine:D-glutamate ligase(ADP-forming), EC 6.3.2.9
   H(+) + ADP + phosphate + UDP-N-acetylmuramoyl-L-alanyl-D-glutamate(4-) <-> UDP-N-acetylmuramoyl-L-alaninate(3-) + ATP + D-glutamate  (intracellular)
   Genes: Thit_1484 or MetaCyc_GHTM_1526_MONOMER

7. UDP-N-acetylmuramate:L-alanine ligase (ADP-forming), EC 6.3.2.8
   H(+) + UDP-N-acetylmuramoyl-L-alaninate(3-) + ADP + phosphate <-> ATP + L-alanine zwitterion + UDP-N-acetyl-alpha-D-muramate  (intracellular)
   Genes: Thit_2243 or MetaCyc_GHTM_2315_MONOMER

8. UDP-N-acetylmuramate:NADP+ oxidoreductase, EC 1.1.1.158
   H(+) + NADH(2-) + UDP-N-acetyl-3-O-(1-carboxylatovinyl)-alpha-D-glucosamine <-> UDP-N-acetyl-alpha-D-muramate + NAD(+)  (intracellular)
   Genes: Thit_1648

9. UDP-N-acetylmuramate:NADP+ oxidoreductase, EC 1.1.1.158
   H(+) + UDP-N-acetyl-3-O-(1-carboxylatovinyl)-alpha-D-glucosamine + NADPH <-> NADP(+) + UDP-N-acetyl-alpha-D-muramate  (intracellular)
   Genes: Thit_1648 or MetaCyc_GHTM_1703_MONOMER

10. undecaprenyl-diphosphate phosphohydrolase, EC 3.6.1.27
   H2O + Undecaprenyl diphosphate <-> H(+) + ditrans,octacis-undecaprenyl phosphate + phosphate  (intracellular)
   Genes: Thit_0956 or MetaCyc_GHTM_991_MONOMER

11. UDPMurAc(oyl-L-Ala-D-gamma-Glu-L-Lys-D-Ala-D-Ala):undecaprenyl-phosphate phospho-N-acetylmuramoyl-pentapeptide-transferase, EC 2.7.8.13
   undecaprenyldiphosphonato-N-acetylmuramoyl-L-alanyl-D-gamma-glutamyl-L-lysyl-D-alanyl-D-alanine + UMP(2-) <-> UDP-N-acetyl-alpha-D-muramoyl-L-alanyl-gamma-D-glutamyl-L-lysyl-D-alanyl-D-alanine + ditrans,octacis-undecaprenyl phosphate  (intracellular)
   Genes: Thit_1485

12. UDP-N-acetylmuramoyl-L-alanyl-gamma-D-glutamyl-meso-2,6-diaminopimeloyl-D-alanyl-D-alanine:undecaprenyl-phosphate phospho-N-acetylmuramoyl-pentapeptide-transferase, EC 2.7.8.13
   UDP-N-acetylmuramoyl-L-alanyl-D-glutamyl-6-carboxy-L-lysyl-D-alanyl-D-alanine + ditrans,octacis-undecaprenyl phosphate <-> N-acetylmuramoyl-L-alanyl-D-glutamyl-meso-2,6-diaminopimelyl-D-alanyl-D-alanine-diphosphoundecaprenol + UMP(2-)  (intracellular)
   Genes: Thit_1485 or MetaCyc_GHTM_1527_MONOMER

13. UDP-N-acetyl-D-glucosamine:undecaprenyl-diphospho-N-acetylmuramoyl-L-alanyl-gamma-D-glutamyl-meso-2,6-diaminopimeloyl-D-alanyl-D-alanine 4-beta-N-acetylglucosaminlytransferase, EC 2.4.1.227
   H(+) + N-acetylmuramoyl-L-alanyl-D-glutamyl-meso-2,6-diaminopimelyl-D-alanyl-D-alanine-diphosphoundecaprenyl-N-acetylglucosamine + UDP <-> N-acetylmuramoyl-L-alanyl-D-glutamyl-meso-2,6-diaminopimelyl-D-alanyl-D-alanine-diphosphoundecaprenol + UDP-N-acetyl-alpha-D-glucosamine(2-)  (intracellular)
   Genes: Thit_1482 or MetaCyc_GHTM_1524_MONOMER

14. Phosphoenolpyruvate:UDP-N-acetyl-D-glucosamine 1-carboxyvinyl-transferase, EC 2.5.1.7
   UDP-N-acetyl-alpha-D-glucosamine(2-) + phosphoenolpyruvate <-> UDP-N-acetyl-3-O-(1-carboxylatovinyl)-alpha-D-glucosamine + phosphate  (intracellular)
   Genes: Thit_0136 or Thit_1481 or Thit_2307 or MetaCyc_GHTM_150_MONOMER or MetaCyc_GHTM_1523_MONOMER or MetaCyc_GHTM_2379_MONOMER

15. UDP-N-acetyl-D-glucosamine:N-acetyl-alpha-D-muramyl(oyl-L-Ala-gamma-D-Glu-L-Lys-D-Ala-D-Ala)-diphosphoundecaprenol 4-beta-N-acetylglucosaminlytransferase, EC 2.4.1.227
   H(+) + undecaprenyldiphosphonato-N-acetyl-(N-acetylglucosaminyl)muramoyl-L-alanyl-gamma-D-glutamyl-L-lysyl-D-alanyl-D-alanine + UDP <-> undecaprenyldiphosphonato-N-acetylmuramoyl-L-alanyl-D-gamma-glutamyl-L-lysyl-D-alanyl-D-alanine + UDP-N-acetyl-alpha-D-glucosamine(2-)  (intracellular)
   Genes: Thit_1482 or MetaCyc_GHTM_1524_MONOMER

16. [poly-N-acetyl-D-glucosaminyl-(1->4)-(N-acetyl-D-muramoylpentapeptide)]-diphosphoundecaprenol:[N-acetyl-D-glucosaminyl-(1->4)-N-acetyl-D-muramoylpentapeptide]-diphosphoundecaprenol polysaccharidetransferase, EC 2.4.1.129
   [GlcNAc-(1->4)-Mur2Ac(oyl-L-Ala-g-D-Glu-A2pm-D-Ala-D-Ala)]n-diphosphoundecaprenol + Undecaprenyl diphosphate <-> [GlcNAc-(1->4)-Mur2Ac(oyl-L-Ala-g-D-Glu-A2pm-D-Ala-D-Ala)]n-diphosphoundecaprenol + N-acetylmuramoyl-L-alanyl-D-glutamyl-meso-2,6-diaminopimelyl-D-alanyl-D-alanine-diphosphoundecaprenyl-N-acetylglucosamine  (intracellular)
   Genes: Thit_1767

Subsystem: Peptidoglycan biosynthesis